# Mismatch repair - Escherichia coli O103:H2 12009 (EHEC)
KEGG pathway eoh03430
Organism: Escherichia coli O103:H2 12009 (EHEC) (Prokaryotes > Bacteria > Enterobacteria > Escherichia)
The steps and any description are KEGG's general ones. This genome's genes are matched to them by orthology.
Class: Genetic Information Processing > Replication and repair

Genes:
* mutS (ECO103_3271): methyl-directed mismatch repair protein MutS [K03555]
* mutL (ECO103_4963): methyl-directed mismatch repair protein [K03572]
* mutH (ECO103_3391): methyl-directed mismatch repair protein MutH [K03573]
* uvrD (ECO103_4351): DNA-dependent ATPase I and helicase II UvrD [K03657; EC 5.6.2.4]
* sbcB (ECO103_2489): exonuclease I [K01141; EC 3.1.11.1]
* xseA (ECO103_3026): exonuclease VII, large subunit XseA [K03601; EC 3.1.11.6]
* xseB (ECO103_0396): exonuclease VII, small subunit XseB [K03602; EC 3.1.11.6]
* exoX (ECO103_2034): DNA exonuclease X [K10857; EC 3.1.11.-]
* recJ (ECO103_3467): ssDNA exonuclease RecJ, 5' --> 3'-specific [K07462; EC 3.1.-.-]
* ssb (ECO103_4809): single-stranded DNA-binding protein [K03111]
* ECO103_4526: probable single stranded DNA-binding protein [K03111]
* dnaE (ECO103_0182): DNA polymerase III, alpha subunit DnaE [K02337; EC 2.7.7.7]
* dnaN (ECO103_4457): DNA polymerase III, beta subunit [K02338; EC 2.7.7.7]
* dnaX (ECO103_0446): DNA polymerase III/DNA elongation factor III, tau and gamma subunits [K02343; EC 2.7.7.7]
* holA (ECO103_0647): DNA polymerase III, delta subunit HolA [K02340; EC 2.7.7.7]
* holB (ECO103_1144): DNA polymerase III, delta prime subunit [K02341; EC 2.7.7.7]
* dnaQ (ECO103_0209): DNA polymerase III, epsilon subunit DnaQ [K02342; EC 2.7.7.7]
* holC (ECO103_5055): DNA polymerase III, chi subunit [K02339; EC 2.7.7.7]
* holD (ECO103_5156): DNA polymerase III, psi subunit [K02344; EC 2.7.7.7]
* ligA (ECO103_2930): DNA ligase LigA, NAD(+)-dependent [K01972; EC 6.5.1.2]
* ligB (ECO103_4511): DNA ligase LigB, NAD(+)-dependent [K01972; EC 6.5.1.2]
* dam (ECO103_4105): DNA adenine methylase [K06223; EC 2.1.1.72]
